Pyruvate metabolism - Diaphorobacter sp. MNS-0
KEGG pathway dim00620
Organism: Diaphorobacter sp. MNS-0 (Prokaryotes > Bacteria > Betaproteobacteria > Diaphorobacter)
Genes are placed on KEGG's reference pathway by orthology. The organism may not use every step.
Only part of this genome's gene assignments is listed here.
Class: Metabolism > Carbohydrate metabolism

[Pyruvate oxidation, pyruvate => acetyl-CoA (module M00307, complete in this genome)]
1) Pyruvate + Thiamin diphosphate => 2-(alpha-Hydroxyethyl)thiamine diphosphate. Pyruvate + Thiamin diphosphate <=> 2-(alpha-Hydroxyethyl)thiamine diphosphate + CO2 (R00014, EC 1.2.4.1). Catalysed by pyruvate dehydrogenase E1 component: aceE (K2L43_09125), mdeB (K2L43_11505), aceE (K2L43_18830).
2) 2-(alpha-Hydroxyethyl)thiamine diphosphate + Enzyme N6-(lipoyl)lysine <=> [Dihydrolipoyllysine-residue acetyltransferase] S-acetyldihydrolipoyllysine + Thiamin diphosphate (R03270, EC 1.2.4.1). Catalysed by pyruvate dehydrogenase E1 component: aceE, mdeB.
3) [Dihydrolipoyllysine-residue acetyltransferase] S-acetyldihydrolipoyllysine <=> Acetyl-CoA + Enzyme N6-(dihydrolipoyl)lysine. Acetyl-CoA + Enzyme N6-(dihydrolipoyl)lysine <=> CoA + [Dihydrolipoyllysine-residue acetyltransferase] S-acetyldihydrolipoyllysine (R02569, EC 2.3.1.12). Catalysed by pyruvate dehydrogenase E2 component (dihydrolipoyllysine-residue acetyltransferase): aceF (K2L43_09130), aceF (K2L43_09165), aceF (K2L43_18835).
  Alternative to steps 1-3: Pyruvate => Acetyl-CoA. Pyruvate + CoA + NAD+ <=> Acetyl-CoA + CO2 + NADH + H+ (R00209, EC 1.2.1.104). Catalysed by pyruvate dehydrogenase E1 component: aceE, mdeB; dihydrolipoyl dehydrogenase: lpdA (K2L43_09135); pyruvate dehydrogenase E2 component (dihydrolipoyllysine-residue acetyltransferase): aceF.
4) Enzyme N6-(dihydrolipoyl)lysine <=> Enzyme N6-(lipoyl)lysine. Enzyme N6-(dihydrolipoyl)lysine + NAD+ <=> Enzyme N6-(lipoyl)lysine + NADH + H+ (R07618, EC 1.8.1.4). Catalysed by dihydrolipoyl dehydrogenase: lpdA.

[C4-dicarboxylic acid cycle, NADP - malic enzyme type (module M00172, partly present)]
1) Phosphoenolpyruvate => Oxaloacetate. Orthophosphate + Oxaloacetate <=> H2O + Phosphoenolpyruvate + CO2 (R00345, EC 4.1.1.31). Catalysed by phosphoenolpyruvate carboxylase: ppc (K2L43_12375).
2) Oxaloacetate <=> (S)-Malate. Reaction R00343.
3) (S)-Malate <=> Pyruvate + CO2. (S)-Malate + NADP+ <=> Pyruvate + CO2 + NADPH + H+ (R00216, EC 1.1.1.40). Catalysed by malate dehydrogenase (oxaloacetate-decarboxylating)(NADP+): K2L43_05720.
4) Pyruvate <=> Phosphoenolpyruvate. Reaction R00206.

[Further reactions]
  Phosphoenolpyruvate => Pyruvate. ATP + Pyruvate <=> ADP + Phosphoenolpyruvate (R00200, EC 2.7.1.40). Catalysed by pyruvate kinase: pyk (K2L43_17525).
  Acetate <=> Acetyl adenylate. ATP + Acetate <=> Diphosphate + Acetyl adenylate (R00316, EC 6.2.1.1). Catalysed by acetyl-CoA synthetase: acs (K2L43_05470).
  Acetyl adenylate <=> Acetyl-CoA. Acetyl adenylate + CoA <=> AMP + Acetyl-CoA (R00236, EC 6.2.1.1). Catalysed by acetyl-CoA synthetase: acs.
  Acetyl-CoA => Acetoacetyl-CoA. 2 Acetyl-CoA <=> CoA + Acetoacetyl-CoA (R00238, EC 2.3.1.9). Catalysed by acetyl-CoA C-acetyltransferase: K2L43_00165.
  Acetyl-CoA => (S)-Malate. (S)-Malate + CoA <=> Acetyl-CoA + H2O + Glyoxylate (R00472, EC 2.3.3.9). Catalysed by malate synthase: K2L43_01870.
  Acetyl-CoA => Malonyl-CoA. ATP + Acetyl-CoA + HCO3- <=> ADP + Orthophosphate + Malonyl-CoA (R00742, EC 6.4.1.2). Catalysed by acetyl-CoA carboxylase, biotin carboxylase subunit: accC (K2L43_15870); acetyl-CoA carboxylase carboxyl transferase subunit beta: accD (K2L43_13870); acetyl-CoA carboxylase biotin carboxyl carrier protein: accB (K2L43_15875).
  Phosphoenolpyruvate => Pyruvate. Nucleoside triphosphate + Pyruvate <=> NDP + Phosphoenolpyruvate (R02320, EC 2.7.1.40). Catalysed by pyruvate kinase: pyk.
  (S)-Malate <=> Fumarate. (S)-Malate <=> Fumarate + H2O (R01082, EC 4.2.1.2). Catalysed by fumarate hydratase, class II: fumC (K2L43_05430).
  Acetaldehyde <=> Acetate. Acetaldehyde + NADP+ + H2O <=> Acetate + NADPH + H+ (R00711, EC 1.2.1.-). Catalysed by aldehyde dehydrogenase: K2L43_10345.
  Ethanol <=> Acetaldehyde. Ethanol + NAD+ <=> Acetaldehyde + NADH + H+ (R00754, EC 1.1.1.1). Catalysed by alcohol dehydrogenase, propanol-preferring: adhP (K2L43_10350).

[Modules complete in this genome]
  Pyruvate oxidation, pyruvate => acetyl-CoA (M00307)
